AGORA2 Helicobacter pylori CCHI 33: Phenylalanine metabolism
Organism: Helicobacter pylori CCHI 33
10 reactions and 12 genes.
Reactions are grouped by the subsystem they have in other AGORA2 strains.

1. 3-deoxy-D-arabino-heptulosonate 7-phosphate synthetase, EC 4.1.2.15
   D-Erythrose 4-phosphate + Water + Phosphoenolpyruvate => 2-Dehydro-3-deoxy-D-arabino-heptonate 7-phosphate + hydrogenphosphate  (cytoplasm)
   Genes: unknown gene and A608_RS03430 and unknown gene

2. 3-dehydroquinate synthase, EC 4.2.3.4
   2-Dehydro-3-deoxy-D-arabino-heptonate 7-phosphate => 3-Dehydroquinate + hydrogenphosphate  (cytoplasm)
   Genes: A608_RS04175 or WP_001920598.1

3. 3-dehydroquinate dehydratase, irreversible, EC 4.2.1.10
   3-Dehydroquinate => 3-Dehydroshikimate + Water  (cytoplasm)
   Genes: A608_RS04775 or WP_000699286.1

4. shikimate dehydrogenase, EC 1.1.1.25
   3-Dehydroshikimate + proton + Nicotinamide adenine dinucleotide phosphate - reduced <=> Nicotinamide adenine dinucleotide phosphate + Shikimate  (cytoplasm)
   Genes: A608_RS08950 or WP_001921110.1

5. shikimate kinase, EC 2.7.1.71
   ATP + Shikimate => ADP + proton + Shikimate 5-phosphate  (cytoplasm)
   Genes: 1200325.3.250_1.peg

6. 3-phosphoshikimate 1-carboxyvinyltransferase, EC 2.5.1.19
   Phosphoenolpyruvate + Shikimate 5-phosphate <=> 5-O-(1-Carboxyvinyl)-3-phosphoshikimate + hydrogenphosphate  (cytoplasm)
   Genes: 1200325.3.634.peg

7. chorismate synthase, EC 4.2.3.5
   5-O-(1-Carboxyvinyl)-3-phosphoshikimate => chorismate + hydrogenphosphate  (cytoplasm)
   Genes: 1200325.3.848_9.peg

8. chorismate mutase, EC 5.4.99.5
   chorismate => Prephenate  (cytoplasm)
   Genes: 1200325.3.387_10.peg

9. L-arogenate:2-oxoglutarate aminotransferase, EC 2.6.1.57
   L-Arogenate + Oxaloacetate <=> L-aspartate + Prephenate  (cytoplasm)
   Genes: 1200325.3.856_21.peg

10. Phenylalanine Transaminase, EC 2.6.1.1, 2.6.1.42, 2.6.1.5, 2.6.1.57, 2.6.1.58, 2.6.1.9
   2-Oxoglutarate + L-phenylalanine <=> L-glutamate + keto-phenylpyruvate  (cytoplasm)
   Genes: 1200325.3.856_21.peg

Genes: 1200325.3.387_10.peg, 1200325.3.848_9.peg, A608_RS03430, A608_RS04175, WP_001920598.1, A608_RS04775, WP_000699286.1, 1200325.3.856_21.peg, 1200325.3.634.peg, A608_RS08950, WP_001921110.1, 1200325.3.250_1.peg